reconA (resendislab/Modeling_Heterogeneity_Cancer_Metabolism_MICOM), a genome-scale metabolic model of Homo sapiens: subsystems with one or two reactions

ROS detoxification
- 2 hydrogen peroxide => dioxygen + 2 H2O in the mitochondrion. catalase (EC 1.11.1.6), encoded by CAT. PMID 1657986, 3755525.
- 2 hydrogen peroxide => 2 H2O + dioxygen in the cytoplasm. hydrogen-peroxide:hydrogen-peroxide oxidoreductase EC:1.11.1.6, encoded by CAT. PMID 12054464, 1657986.

D-alanine metabolism
- D-alanine [cytoplasm] => D-alanine [peroxisome]. D-Alanine transport to perixosome, no gene assigned.
- dioxygen + H2O + D-alanine => hydrogen peroxide + pyruvate + ammonium in the peroxisome. D-Alanine Oxidase (x) (EC 1.4.3.3), encoded by DAO. PMID 9153402.

Vitamin C metabolism
- dehydroascorbide(1-) + 2 glutathionate(1-) => L-ascorbate + glutathione disulfide(2-) in the cytoplasm. Glutathione dehydrogenase (dehydroascorbate reductase) (EC 1.8.5.1), encoded by GLRX or GLRX2 or GLRX2. PMID 15970797, 16399380. NCD. activity catalyzed by GSTO2-2

Glutathione metabolism
- hydrogen peroxide + 2 glutathionate(1-) => 2 H2O + glutathione disulfide(2-) in the cytoplasm. glutathione peroxidase (EC 1.11.1.9), encoded by GPX1 or GPX2 or GPX4 or PRDX1 or PRDX2. PMID 15802613, 17015272, 17015273.

Nucleotide salvage pathway
- 5-O-phosphonato-alpha-D-ribofuranosyl diphosphate(5-) + guanine => diphosphate(3-) + GMP(2-) in the cytoplasm. guanine phosphoribosyltransferase (EC 2.4.2.8), encoded by HPRT1. PMID 3008106, 6853490. Guanine and 6-mercaptopurine can replace hypoxanthine EC added (2.4.2.7 makes the same reaction) IT

Inositol phosphate metabolism
- dioxygen + myo-inositol => H2O + H+ + D-glucuronate in the cytoplasm. inositol oxygenase (EC 1.13.99.1), encoded by MIOX. PMID 15504367.

CoA catabolism
- H2O + coenzyme A(4-) => phosphate + 3'-dephospho-CoA(2-) in the lysosome. lysosomal acid phosphorylase (CoA) (EC 3.1.3.2), encoded by ACP2 or ACP5 or ACP3 or ACP6. PMID 11923312, 11994049. IT. human enzymes overexpressed on E.coli, Pig Liver

C5-branched dibasic acid metabolism
- coenzyme A(4-) + ATP(4-) + mesaconate(2-) <=> ADP(3-) + phosphate + mesaconyl-CoA in the mitochondrion. mesaconate--CoA ligase (ADP-forming), mitochondrial (EC 6.2.1.5), no gene assigned. PMID 13783048.
- coenzyme A(4-) + GTP(4-) + mesaconate(2-) <=> phosphate + GDP(3-) + mesaconyl-CoA in the mitochondrion. mesaconate--CoA ligase (GDP-forming) (EC 6.2.1.4), no gene assigned. PMID 13783048.

Vitamin D metabolism
- cholesta-5,7-dien-3beta-ol <=> Previtamin D3 in the cytoplasm. Previtamin D3 formation, no gene assigned. PMID 6281884. This reaction takes place in skin and needs UV 290-305. based on Vitamins, G.F.M. Ball,2004, Blackwell publishing, 1st ed (book) pg.194 IT
- Previtamin D3 <=> calciol in the cytoplasm. Vitamin D3 formation, no gene assigned. PMID 8392061. This reaction takes place in skin and needs body temperature based on Vitamins, G.F.M. Ball,2004, Blackwell publishing, 1st ed (book) pg.194 IT

Starch and sucrose metabolism
- H2O + 2 NAD(1-) + UDP-D-glucose(2-) => 3 H+ + 2 NADH(2-) + UDP-alpha-D-glucuronate(3-) in the cytoplasm. UDPglucose 6-dehydrogenase (EC 1.1.1.22), encoded by UGDH. PMID 9296457, 9737970.

Cysteine Metabolism
- H2O + L-cysteine <=> ammonium + H+ + pyruvate + hydrosulfide in the cytoplasm. L-Cysteine L-homocysteine-lyase (deaminating) Cysteine metabolism EC:4.4.1.1, encoded by CTH. PMID 10212249, 629532.

Eicosanoid metabolism
- acetyl-CoA(4-) + leukotriene E4(1-) <=> coenzyme A(4-) + H+ + N-acetyl-leukotriene E4 in the nucleus. RE2360, encoded by NAA10. PMID 10833489, 9526099, 9755286, 9870464.

Phosphatidylinositol phosphate metabolism
- H2O + 1-phosphatidyl-1D-myo-inositol(1-) <=> H+ + phosphatidate(2-) + myo-inositol in the cytoplasm. RE3273 (EC 3.1.4.4), encoded by PLD2. PMID 3135804.